Bacterial secretion system - Rhizobium sp. WYJ-E13
KEGG pathway rhiw03070
Organism: Rhizobium sp. WYJ-E13 (Prokaryotes > Bacteria > Alphaproteobacteria > Rhizobium)
Genes are placed on KEGG's reference pathway by orthology. The organism may not use every step.
Class: Environmental Information Processing > Membrane transport

Gram-negative bacteria secrete a wide range of proteins whose functions include biogenesis of organelles, such as pilli and flagella, nutrient acquisition, virulence, and efflux of drugs and other toxins. Six distinct secretion systems have been shown to mediate protein export through the inner and outer membranes of Gram-negative bacteria. These pathways are highly conserved throughout the Gram-negative bacterial species. In Gram-positive bacteria, secreted proteins are commonly translocated across the single membrane by the Sec pathway or the two-arginine (Tat) pathway.

Genes
* KQ933_10075: HlyD family type I secretion periplasmic adaptor subunit [K11003]
* KQ933_30825: HlyD family type I secretion periplasmic adaptor subunit [K11003]
* KQ933_31780: HlyD family type I secretion periplasmic adaptor subunit [K11003]
* KQ933_10080: peptidase domain-containing ABC transporter [K11004]
* KQ933_30830: type I secretion system permease/ATPase [K11004]
* KQ933_31775: type I secretion system permease/ATPase [K11004]
* secD (KQ933_01185): (GenBank) protein translocase subunit SecD [K12257]
* secDF (KQ933_06170): (GenBank) protein translocase subunit SecDF [K12257]
* secE (KQ933_05475): (GenBank) preprotein translocase subunit SecE [K03073]
* secG (KQ933_07425): (GenBank) preprotein translocase subunit SecG [K03075]
* secY (KQ933_05650): (GenBank) preprotein translocase subunit SecY [K03076]
* yajC (KQ933_06165): (GenBank) preprotein translocase subunit YajC [K03210]
* yidC (KQ933_00375): (GenBank) membrane protein insertase YidC [K03217]
* secA (KQ933_17705): (GenBank) preprotein translocase subunit SecA [K03070; EC 7.4.2.8]
* ftsY (KQ933_18590): (GenBank) signal recognition particle-docking protein FtsY [K03110]
* secB (KQ933_19600): (GenBank) protein-export chaperone SecB [K03071]
* ffh (KQ933_18610): (GenBank) signal recognition particle protein [K03106; EC 3.6.5.4]
* KQ933_06125: twin-arginine translocase TatA/TatE family subunit [K03116]
* tatB (KQ933_06130): (GenBank) Sec-independent protein translocase protein TatB [K03117]
* tatC (KQ933_06135): (GenBank) twin-arginine translocase subunit TatC [K03118]
* KQ933_31705: TrbC/VirB2 family protein [K03197]
* KQ933_31740: TrbG/VirB9 family P-type conjugative transfer protein [K03204]
* KQ933_31730: type IV secretion system protein [K03201]
* KQ933_31735: type IV secretion system protein [K03203]
* virB10 (KQ933_31745): (GenBank) type IV secretion system protein VirB10 [K03195]
* KQ933_31715: VirB4 family type IV secretion/conjugal transfer ATPase [K03199; EC 7.4.2.8]
* virB11 (KQ933_31750): (GenBank) P-type DNA transfer ATPase VirB11 [K03196; EC 7.4.2.8]
* KQ933_31580: type IV secretory system conjugative DNA transfer family protein [K03205; EC 7.4.2.8]
* KQ933_31755: type IV secretory system conjugative DNA transfer family protein [K03205; EC 7.4.2.8]
* KQ933_31710
